formaldehyde oxidation I in an organism or community that the file does not name
Subsystem of GCA_013009555.1 (dienerlab/2026_strain_course), a genome-scale metabolic model of an organism or community that the file does not name. It holds 9 reactions and 6 genes.

reaction | equation | compartment | EC | gene rule | PMID
rxn00558_c0: D-glucose-6-phosphate aldose-ketose-isomerase | D-glucose-6-phosphate <=> D-fructose-6-phosphate | cytosol | 5.3.1.9 | CP046176_1_3127 or CP046176_1_4494 or CP046176_1_523 | -
rxn02380_c0: beta-D-Glucose 6-phosphate ketol-isomerase | beta-D-Glucose 6-phosphate <=> D-fructose-6-phosphate | cytosol | 5.3.1.9 | CP046176_1_3127 or CP046176_1_4494 or CP046176_1_523 | -
rxn00604_c0: D-glucose-6-phosphate:NADP+ 1-oxidoreductase | NADP + D-glucose-6-phosphate <=> H+ + NADPH + 6-phospho-D-glucono-1-5-lactone | cytosol | 1.1.1.49 | CP046176_1_1699 | -
rxn01476_c0: 6-Phospho-D-glucono-1,5-lactone lactonohydrolase | H2O + 6-phospho-D-glucono-1-5-lactone => H+ + 6-Phospho-D-gluconate | cytosol | 3.1.1.31 | CP046176_1_452 | -
rxn11040_c0: rxn11040 | NAD + 6-Phospho-D-gluconate => CO2 + NADH + D-Ribulose5-phosphate | cytosol | 1.1.1.44 | CP046176_1_1698 | -
rxn01975_c0: beta-D-Glucose-6-phosphate:NADP+ 1-oxoreductase | NADP + beta-D-Glucose 6-phosphate <=> H+ + NADPH + 6-phospho-D-glucono-1-5-lactone | cytosol | 1.1.1.49 | CP046176_1_1699 | -
rxn15072_c0: D-glucose-6-phosphate:NADP+ 1-oxidoreductase | NADP + 6-O-phosphonato-alpha-D-glucopyranose <=> H+ + NADPH + 6-phospho-D-glucono-1-5-lactone | cytosol | 1.1.1.49 | CP046176_1_1699 | -
rxn01977_c0: alpha-D-Glucose 6-phosphate ketol-isomerase | D-glucose-6-phosphate <=> beta-D-Glucose 6-phosphate | cytosol | 5.3.1.9 | CP046176_1_3127 or CP046176_1_4494 or CP046176_1_523 | -
rxn15364_c0: alpha-D-Glucose 6-phosphate ketol-isomerase | 6-O-phosphonato-alpha-D-glucopyranose <=> 6-O-phosphonato-beta-D-fructofuranose | cytosol | 5.3.1.9 | CP046176_1_3127 or CP046176_1_4494 or CP046176_1_523 | -